One subsystem of Burkholderia_sp._BT03_proteins_newids (pranjan77/syncom_tests), a genome-scale metabolic model of Burkholderia sp. BT03: 6 reactions and 6 genes.
The model file names no subsystems; reactions are grouped by the subsystem or pathway that their identifiers have in BiGG, VMH, KEGG or MetaCyc, so a group may be only a fragment of its pathway.

reaction | equation | compartment | EC | gene rule | PMID
Acetyl CoA C acyltransferase  dodecanoyl CoA | Acetyl-CoA + Dodecanoyl CoA n C120CoA <-> 3-Oxotetradecanoyl-CoA + CoA | cytosol | - | Burkholderia_sp__BT03_B5Z53_RS34750 | -
Acyl CoA dehydrogenase  dodecanoyl CoA | Dodecanoyl CoA n C120CoA + NAD+ <-> H+ + NADH + Trans Dodec 2 enoyl CoA | cytosol | - | Burkholderia_sp__BT03_B5Z53_RS12155 | -
3 hydroxyacyl CoA dehydratase  3 hydroxydodecanoyl CoA | (S)-3-Hydroxydodecanoyl-CoA <-> H2O + Trans Dodec 2 enoyl CoA | cytosol | 4.2.1.17, 4.2.1.74 | Burkholderia_sp__BT03_B5Z53_RS10050 or Burkholderia_sp__BT03_B5Z53_RS19475 | -
Acyl-CoA dehydrogenase (hexadecanoyl-CoA) | NAD+ + Palmitoyl-CoA (n-C16:0CoA) <-> H+ + Trans-Hexadec-2-enoyl-CoA + NADH | cytosol | - | Burkholderia_sp__BT03_B5Z53_RS12155 or Burkholderia_sp__BT03_B5Z53_RS24755 | -
3 hydroxyacyl CoA dehydrogenase  acetoacetyl CoA | Acetoacetyl-CoA + H+ + NADH <-> S 3 Hydroxybutyryl CoA + NAD+ | cytosol | 1.1.1.35 | Burkholderia_sp__BT03_B5Z53_RS34745 | -
3 hydroxyacyl CoA dehydratase  3 hydroxybutanoyl CoA | S 3 Hydroxybutyryl CoA <-> Crotonoyl-CoA + H2O | cytosol | 4.2.1.150, 4.2.1.17, 4.2.1.55 | Burkholderia_sp__BT03_B5Z53_RS10050 or Burkholderia_sp__BT03_B5Z53_RS19475 | -

Genes: Burkholderia_sp__BT03_B5Z53_RS34750, Burkholderia_sp__BT03_B5Z53_RS12155, Burkholderia_sp__BT03_B5Z53_RS24755, Burkholderia_sp__BT03_B5Z53_RS10050, Burkholderia_sp__BT03_B5Z53_RS19475, Burkholderia_sp__BT03_B5Z53_RS34745

Subsystem: Lipids